One subsystem of EMBL GEMs Paenibacillus tuaregi Marseille P2472, a genome-scale metabolic model of Paenibacillus tuaregi Marseille P2472: 10 reactions and 13 genes.
The model file names no subsystems; reactions are grouped by the subsystem or pathway that their identifiers have in BiGG, VMH, KEGG or MetaCyc, so a group may be only a fragment of its pathway.

- L-Arabinose + H+ + NADPH ⇌ NADP+ + L Arabinitol in the cytosol. Arabinose reductase (EC 1.1.1.2, 1.1.1.21), encoded by WP_068617683.1 or WP_068618986.1.
- H2O + Cellobiose → 2 D-Glucose in the extracellular space. Beta glucosidase  cellobiose (EC 3.2.1.21, 3.2.1.74), encoded by WP_068617769.1.
- H2O + Alpha Methyl D glucoside → D-Glucose + Methanol in the extracellular space. Beta glucosidase  methyl alpha D glucoside (EC 3.2.1.21), encoded by WP_068617769.1.
- H2O + Beta Methylglucoside → D-Glucose + Methanol in the extracellular space. Beta glucosidase (EC 3.2.1.21), encoded by WP_068617769.1.
- ATP + D Gluconate → 6-Phospho-D-gluconate + ADP + H+ in the cytosol. Gluconokinase (EC 2.7.1.12), encoded by WP_068621648.1.
- 3 H2O + Alpha L Arabinan → 3 L-Arabinose in the extracellular space. Alpha N arabinofuranosidase, encoded by WP_068619048.1 or WP_068619052.1.
- 2 H2O + Dextrin → 2 D-Glucose in the cytosol. Maltodextrin glucosidase  dextrin, encoded by WP_068614126.1.
- Beta D glucose 6 phosphate ⇌ Beta D Glucose 1 phosphate in the cytosol. B phosphoglucomutase (EC 5.4.2.6), encoded by WP_068620907.1.
- H2O + Salicin 6-phosphate → D-Glucose 6-phosphate + 2 Hydroxymethyl phenol in the cytosol. Salicin 6 phosphate glucohydrolase (EC 3.2.1.86), encoded by WP_068618293.1 or WP_068619738.1.
- FADH2 [cytosol] + 2 H+ [extracellular space] + Menaquinone 7 [cytosol] → FAD [cytosol] + 2 H+ [cytosol] + Menaquinol 7 [cytosol]. Succinate dehydrogenase, encoded by WP_068620084.1 and WP_068620085.1 and WP_068620086.1.

Subsystem: Carbohydrates and related molecules